# Glutathione metabolism - Bacillus thuringiensis BMB171
KEGG pathway btb00480
Organism: Bacillus thuringiensis BMB171 (Prokaryotes > Bacteria > Bacilli > Bacillus)
Genes are placed on KEGG's reference pathway by orthology. The organism may not use every step.
Class: Metabolism > Metabolism of other amino acids

Reactions:
- L-Glutamate => gamma-L-Glutamyl-L-cysteine. ATP + L-Glutamate + L-Cysteine <=> ADP + Orthophosphate + gamma-L-Glutamyl-L-cysteine (R00894, EC 6.3.2.2). Catalysed by glutamate---cysteine ligase / glutathione synthase: BMB171_P0005.
- gamma-L-Glutamyl-L-cysteine => Glutathione. ATP + gamma-L-Glutamyl-L-cysteine + Glycine <=> ADP + Orthophosphate + Glutathione (R00497, EC 6.3.2.3). Catalysed by glutamate---cysteine ligase / glutathione synthase: BMB171_P0005.
- 5-Oxoproline => L-Glutamate. ATP + 5-Oxoproline + 2 H2O <=> ADP + Orthophosphate + L-Glutamate (R00251, EC 3.5.2.9). Catalysed by 5-oxoprolinase (ATP-hydrolysing) subunit A: BMB171_C2777.
- Glutathione => Glutathione disulfide. Hydrogen peroxide + 2 Glutathione <=> Glutathione disulfide + 2 H2O (R00274, EC 1.11.1.9). Catalysed by glutathione peroxidase: bsaA (BMB171_C1899).
- Cys-Gly => Glycine + L-Cysteine. Cys-Gly + H2O <=> L-Cysteine + Glycine (R00899, EC 3.4.11.1, 3.4.13.-). Catalysed by leucyl aminopeptidase: pepA (BMB171_C4536); dipeptidase D: pepD (BMB171_C2195).
- R-S-Cysteinylglycine => S-Substituted L-cysteine + Glycine. R-S-Cysteinylglycine + H2O <=> S-Substituted L-cysteine + Glycine (R04951, EC 3.4.11.1, 3.4.13.-). Catalysed by leucyl aminopeptidase: pepA; dipeptidase D: pepD.
- NADP+ => NADPH. Isocitrate + NADP+ <=> 2-Oxoglutarate + CO2 + NADPH + H+ (R00267, EC 1.1.1.42). Catalysed by isocitrate dehydrogenase: citC (BMB171_C4236).
- NADP+ => NADPH. 6-Phospho-D-gluconate + NADP+ <=> D-Ribulose 5-phosphate + CO2 + NADPH + H+ (R01528, EC 1.1.1.44). Catalysed by 6-phosphogluconate dehydrogenase: gnd (BMB171_C2002), BMB171_C3062.
- NADP+ => NADPH. beta-D-Glucose 6-phosphate + NADP+ <=> D-Glucono-1,5-lactone 6-phosphate + NADPH + H+ (R02736, EC 1.1.1.363, 1.1.1.49). Catalysed by glucose-6-phosphate 1-dehydrogenase: zwf (BMB171_C3064).
- Putrescine => Spermidine. S-Adenosylmethioninamine + Putrescine <=> 5'-Methylthioadenosine + Spermidine (R01920, EC 2.5.1.16). Catalysed by spermidine synthase: speE (BMB171_C4804), speE (BMB171_C4965).
- Cadaverine => Aminopropylcadaverine. S-Adenosylmethioninamine + Cadaverine <=> 5'-Methylthioadenosine + Aminopropylcadaverine (R08359, EC 2.5.1.16). Catalysed by spermidine synthase: speE.

Other genes on the map:
- [EC:3.4.13.-]
